Lactobacillus mucosae LM1 (Tjmoutinho/Lactobacillus): Alanine, aspartate and glutamate metabolism
Organism: Limosilactobacillus mucosae LM1
12 reactions and 14 genes.
The model file names no subsystems; reactions are grouped by the subsystem or pathway that their identifiers have in BiGG, VMH, KEGG or MetaCyc, so a group may be only a fragment of its pathway.

1. Succinate-semialdehyde:NADP+ oxidoreductase (rxn00509_c), EC 1.2.1.16, 1.2.1.79
   H2O + NADP + 4-Oxobutanoate => NADPH + Succinate + 2 H+  (cytosol)
   Genes: 1130798_._5_._peg_._505

2. N-Acetyl-L-aspartate amidohydrolase (rxn00345_c), EC 3.5.1.15
   H2O + N-Acetyl-L-aspartate <=> Acetate + L-Aspartate  (cytosol)
   Genes: 1130798_._5_._peg_._297

3. L-aspartate:L-glutamine amido-ligase (AMP-forming) (rxn00416_c), EC 6.3.5.4
   H2O + ATP + L-Aspartate + L-Glutamine => PPi + AMP + L-Glutamate + 2 H+ + L-Asparagine  (cytosol)
   Genes: 1130798_._5_._peg_._1084

4. L-Glutamate:ammonia ligase (ADP-forming) (rxn00187_c), EC 6.3.1.2
   ATP + NH3 + L-Glutamate => ADP + Phosphate + L-Glutamine + H+  (cytosol)
   Genes: 1130798_._5_._peg_._1291

5. L-Aspartate:2-oxoglutarate aminotransferase (rxn00260_c), EC 2.6.1.1
   2-Oxoglutarate + L-Aspartate <=> L-Glutamate + Oxaloacetate  (cytosol)
   Genes: 1130798_._5_._peg_._1327 or 1130798_._5_._peg_._1464 or 1130798_._5_._peg_._1857 or 1130798_._5_._peg_._835

6. L-Asparagine amidohydrolase (rxn00342_c), EC 3.5.1.1, 3.5.1.38
   H2O + L-Asparagine => NH3 + L-Aspartate  (cytosol)
   Genes: 1130798_._5_._peg_._640

7. L-Aspartate:ammonia ligase (AMP-forming) (rxn00340_c), EC 6.3.1.1, 6.3.5.4
   ATP + NH3 + L-Aspartate => PPi + AMP + 2 H+ + L-Asparagine  (cytosol)
   Genes: 1130798_._5_._peg_._498

8. L-Citrulline:L-aspartate ligase (AMP-forming) (rxn01434_c), EC 6.3.4.5
   ATP + L-Aspartate + Citrulline <=> PPi + AMP + 2 H+ + L-Argininosuccinate  (cytosol)
   Genes: 1130798_._5_._peg_._1901

9. 2-(Nomega-L-arginino)succinate arginine-lyase (fumarate-forming) (rxn00802_c), EC 4.3.2.1
   L-Argininosuccinate <=> L-Arginine + Fumarate  (cytosol)
   Genes: 1130798_._5_._peg_._1902

10. L-Aspartate ammonia-lyase (rxn00347_c), EC 3.5.1.38, 4.3.1.1
   L-Aspartate <=> NH3 + Fumarate  (cytosol)
   Genes: 1130798_._5_._peg_._645

11. Succinate-semialdehyde:NAD+ oxidoreductase (rxn00508_c), EC 1.2.1.16, 1.2.1.24
   H2O + NAD + 4-Oxobutanoate => NADH + Succinate + 2 H+  (cytosol)
   Genes: 1130798_._5_._peg_._505

12. Carbon-dioxide:ammonia ligase (ADP-forming,carbamate-phosphorylating) (rxn00113_c), EC 6.3.4.16, 6.3.4.16-
   H2O + 2 ATP + CO2 + NH3 <=> 2 ADP + Phosphate + 3 H+ + Carbamoylphosphate  (cytosol)
   Genes: 1130798_._5_._peg_._303